Fatty acid activation (cytosolic) in Homo sapiens (part 4 of 4)
Subsystem of ecModel (SysBioChalmers/EnzymeConstrained_humanModels), a genome-scale metabolic model of Homo sapiens. It holds 720 reactions and 7 genes.

548. (reversible) (No5)
   0.00023148 prot_Q9ULC5 [extracellular] + pmet_HMR_0381_REV [cytosol] => (11Z,14Z,17Z)-eicosatrienoic acid [cytosol] + ATP [cytosol] + CoA [cytosol]
   Genes: ACSL5

549. (No2)
   0.0095785 prot_O95573 [extracellular] + pmet_HMR_0381 [cytosol] => (11Z,14Z,17Z)-eicosatrienoyl-CoA [cytosol] + AMP [cytosol] + PPi [cytosol]
   Genes: ACSL3

550. (No3)
   0.0095785 prot_O14975 [extracellular] + pmet_HMR_0381 [cytosol] => (11Z,14Z,17Z)-eicosatrienoyl-CoA [cytosol] + AMP [cytosol] + PPi [cytosol]
   Genes: SLC27A2

551. (No4)
   0.0095785 prot_P33121 [extracellular] + pmet_HMR_0381 [cytosol] => (11Z,14Z,17Z)-eicosatrienoyl-CoA [cytosol] + AMP [cytosol] + PPi [cytosol]
   Genes: ACSL1

552. (No5)
   0.0095785 prot_Q9ULC5 [extracellular] + pmet_HMR_0381 [cytosol] => (11Z,14Z,17Z)-eicosatrienoyl-CoA [cytosol] + AMP [cytosol] + PPi [cytosol]
   Genes: ACSL5

553. (arm)
   13,16,19-docosatrienoic acid + ATP + CoA => pmet_HMR_0385  (cytosol)
   Genes: ACSL4 or ACSL3 or SLC27A2 or ACSL1 or ACSL5

554. (No1)
   0.0095785 prot_O60488 [extracellular] + pmet_HMR_0385 [cytosol] => 13,16,19-docosatrienoyl-CoA [cytosol] + AMP [cytosol] + PPi [cytosol]
   Genes: ACSL4

555. (reversible) (arm)
   13,16,19-docosatrienoyl-CoA + AMP + PPi => pmet_HMR_0385_REV  (cytosol)
   Genes: ACSL4 or ACSL3 or SLC27A2 or ACSL1 or ACSL5

556. (reversible) (No1)
   0.00023148 prot_O60488 [extracellular] + pmet_HMR_0385_REV [cytosol] => 13,16,19-docosatrienoic acid [cytosol] + ATP [cytosol] + CoA [cytosol]
   Genes: ACSL4

557. (reversible) (No2)
   0.00023148 prot_O95573 [extracellular] + pmet_HMR_0385_REV [cytosol] => 13,16,19-docosatrienoic acid [cytosol] + ATP [cytosol] + CoA [cytosol]
   Genes: ACSL3

558. (reversible) (No3)
   0.00023148 prot_O14975 [extracellular] + pmet_HMR_0385_REV [cytosol] => 13,16,19-docosatrienoic acid [cytosol] + ATP [cytosol] + CoA [cytosol]
   Genes: SLC27A2

559. (reversible) (No4)
   0.00023148 prot_P33121 [extracellular] + pmet_HMR_0385_REV [cytosol] => 13,16,19-docosatrienoic acid [cytosol] + ATP [cytosol] + CoA [cytosol]
   Genes: ACSL1

560. (reversible) (No5)
   0.00023148 prot_Q9ULC5 [extracellular] + pmet_HMR_0385_REV [cytosol] => 13,16,19-docosatrienoic acid [cytosol] + ATP [cytosol] + CoA [cytosol]
   Genes: ACSL5

561. (No2)
   0.0095785 prot_O95573 [extracellular] + pmet_HMR_0385 [cytosol] => 13,16,19-docosatrienoyl-CoA [cytosol] + AMP [cytosol] + PPi [cytosol]
   Genes: ACSL3

562. (No3)
   0.0095785 prot_O14975 [extracellular] + pmet_HMR_0385 [cytosol] => 13,16,19-docosatrienoyl-CoA [cytosol] + AMP [cytosol] + PPi [cytosol]
   Genes: SLC27A2

563. (No4)
   0.0095785 prot_P33121 [extracellular] + pmet_HMR_0385 [cytosol] => 13,16,19-docosatrienoyl-CoA [cytosol] + AMP [cytosol] + PPi [cytosol]
   Genes: ACSL1

564. (No5)
   0.0095785 prot_Q9ULC5 [extracellular] + pmet_HMR_0385 [cytosol] => 13,16,19-docosatrienoyl-CoA [cytosol] + AMP [cytosol] + PPi [cytosol]
   Genes: ACSL5

565. (arm)
   10,13,16,19-docosatetraenoic acid + ATP + CoA => pmet_HMR_0389  (cytosol)
   Genes: ACSL4 or ACSL3 or SLC27A2 or ACSL1 or ACSL5

566. (No1)
   0.0095785 prot_O60488 [extracellular] + pmet_HMR_0389 [cytosol] => 10,13,16,19-docosatetraenoyl-CoA [cytosol] + AMP [cytosol] + PPi [cytosol]
   Genes: ACSL4

567. (reversible) (arm)
   10,13,16,19-docosatetraenoyl-CoA + AMP + PPi => pmet_HMR_0389_REV  (cytosol)
   Genes: ACSL4 or ACSL3 or SLC27A2 or ACSL1 or ACSL5

568. (reversible) (No1)
   0.00023148 prot_O60488 [extracellular] + pmet_HMR_0389_REV [cytosol] => 10,13,16,19-docosatetraenoic acid [cytosol] + ATP [cytosol] + CoA [cytosol]
   Genes: ACSL4

569. (reversible) (No2)
   0.00023148 prot_O95573 [extracellular] + pmet_HMR_0389_REV [cytosol] => 10,13,16,19-docosatetraenoic acid [cytosol] + ATP [cytosol] + CoA [cytosol]
   Genes: ACSL3

570. (reversible) (No3)
   0.00023148 prot_O14975 [extracellular] + pmet_HMR_0389_REV [cytosol] => 10,13,16,19-docosatetraenoic acid [cytosol] + ATP [cytosol] + CoA [cytosol]
   Genes: SLC27A2

571. (reversible) (No4)
   0.00023148 prot_P33121 [extracellular] + pmet_HMR_0389_REV [cytosol] => 10,13,16,19-docosatetraenoic acid [cytosol] + ATP [cytosol] + CoA [cytosol]
   Genes: ACSL1

572. (reversible) (No5)
   0.00023148 prot_Q9ULC5 [extracellular] + pmet_HMR_0389_REV [cytosol] => 10,13,16,19-docosatetraenoic acid [cytosol] + ATP [cytosol] + CoA [cytosol]
   Genes: ACSL5

573. (No2)
   0.0095785 prot_O95573 [extracellular] + pmet_HMR_0389 [cytosol] => 10,13,16,19-docosatetraenoyl-CoA [cytosol] + AMP [cytosol] + PPi [cytosol]
   Genes: ACSL3

574. (No3)
   0.0095785 prot_O14975 [extracellular] + pmet_HMR_0389 [cytosol] => 10,13,16,19-docosatetraenoyl-CoA [cytosol] + AMP [cytosol] + PPi [cytosol]
   Genes: SLC27A2

575. (No4)
   0.0095785 prot_P33121 [extracellular] + pmet_HMR_0389 [cytosol] => 10,13,16,19-docosatetraenoyl-CoA [cytosol] + AMP [cytosol] + PPi [cytosol]
   Genes: ACSL1

576. (No5)
   0.0095785 prot_Q9ULC5 [extracellular] + pmet_HMR_0389 [cytosol] => 10,13,16,19-docosatetraenoyl-CoA [cytosol] + AMP [cytosol] + PPi [cytosol]
   Genes: ACSL5

577. (arm)
   12,15,18,21-tetracosatetraenoic acid + ATP + CoA => pmet_HMR_0393  (cytosol)
   Genes: ACSL4 or ACSL3 or SLC27A2 or ACSL1 or ACSL5

578. (No1)
   0.0095785 prot_O60488 [extracellular] + pmet_HMR_0393 [cytosol] => 12,15,18,21-tetracosatetraenoyl-CoA [cytosol] + AMP [cytosol] + PPi [cytosol]
   Genes: ACSL4

579. (reversible) (arm)
   12,15,18,21-tetracosatetraenoyl-CoA + AMP + PPi => pmet_HMR_0393_REV  (cytosol)
   Genes: ACSL4 or ACSL3 or SLC27A2 or ACSL1 or ACSL5

580. (reversible) (No1)
   0.00023148 prot_O60488 [extracellular] + pmet_HMR_0393_REV [cytosol] => 12,15,18,21-tetracosatetraenoic acid [cytosol] + ATP [cytosol] + CoA [cytosol]
   Genes: ACSL4

581. (reversible) (No2)
   0.00023148 prot_O95573 [extracellular] + pmet_HMR_0393_REV [cytosol] => 12,15,18,21-tetracosatetraenoic acid [cytosol] + ATP [cytosol] + CoA [cytosol]
   Genes: ACSL3

582. (reversible) (No3)
   0.00023148 prot_O14975 [extracellular] + pmet_HMR_0393_REV [cytosol] => 12,15,18,21-tetracosatetraenoic acid [cytosol] + ATP [cytosol] + CoA [cytosol]
   Genes: SLC27A2

583. (reversible) (No4)
   0.00023148 prot_P33121 [extracellular] + pmet_HMR_0393_REV [cytosol] => 12,15,18,21-tetracosatetraenoic acid [cytosol] + ATP [cytosol] + CoA [cytosol]
   Genes: ACSL1

584. (reversible) (No5)
   0.00023148 prot_Q9ULC5 [extracellular] + pmet_HMR_0393_REV [cytosol] => 12,15,18,21-tetracosatetraenoic acid [cytosol] + ATP [cytosol] + CoA [cytosol]
   Genes: ACSL5

585. (No2)
   0.0095785 prot_O95573 [extracellular] + pmet_HMR_0393 [cytosol] => 12,15,18,21-tetracosatetraenoyl-CoA [cytosol] + AMP [cytosol] + PPi [cytosol]
   Genes: ACSL3

586. (No3)
   0.0095785 prot_O14975 [extracellular] + pmet_HMR_0393 [cytosol] => 12,15,18,21-tetracosatetraenoyl-CoA [cytosol] + AMP [cytosol] + PPi [cytosol]
   Genes: SLC27A2

587. (No4)
   0.0095785 prot_P33121 [extracellular] + pmet_HMR_0393 [cytosol] => 12,15,18,21-tetracosatetraenoyl-CoA [cytosol] + AMP [cytosol] + PPi [cytosol]
   Genes: ACSL1

588. (No5)
   0.0095785 prot_Q9ULC5 [extracellular] + pmet_HMR_0393 [cytosol] => 12,15,18,21-tetracosatetraenoyl-CoA [cytosol] + AMP [cytosol] + PPi [cytosol]
   Genes: ACSL5

589. (arm)
   AMP + linoleoyl-CoA + PPi => pmet_HMR_0397  (cytosol)
   Genes: ACSL4 or ACSL3 or SLC27A2 or ACSL1 or ACSL5

590. (No1)
   0.00023148 prot_O60488 [extracellular] + pmet_HMR_0397 [cytosol] => ATP [cytosol] + CoA [cytosol] + linoleate [cytosol]
   Genes: ACSL4

591. (reversible) (arm)
   ATP + CoA + linoleate => pmet_HMR_0397_REV  (cytosol)
   Genes: ACSL4 or ACSL3 or SLC27A2 or ACSL1 or ACSL5

592. (reversible) (No1)
   0.0095785 prot_O60488 [extracellular] + pmet_HMR_0397_REV [cytosol] => AMP [cytosol] + linoleoyl-CoA [cytosol] + PPi [cytosol]
   Genes: ACSL4

593. (reversible) (No2)
   0.0095785 prot_O95573 [extracellular] + pmet_HMR_0397_REV [cytosol] => AMP [cytosol] + linoleoyl-CoA [cytosol] + PPi [cytosol]
   Genes: ACSL3

594. (reversible) (No3)
   0.0095785 prot_O14975 [extracellular] + pmet_HMR_0397_REV [cytosol] => AMP [cytosol] + linoleoyl-CoA [cytosol] + PPi [cytosol]
   Genes: SLC27A2

595. (reversible) (No4)
   0.0095785 prot_P33121 [extracellular] + pmet_HMR_0397_REV [cytosol] => AMP [cytosol] + linoleoyl-CoA [cytosol] + PPi [cytosol]
   Genes: ACSL1

596. (reversible) (No5)
   0.0095785 prot_Q9ULC5 [extracellular] + pmet_HMR_0397_REV [cytosol] => AMP [cytosol] + linoleoyl-CoA [cytosol] + PPi [cytosol]
   Genes: ACSL5

597. (No2)
   0.00023148 prot_O95573 [extracellular] + pmet_HMR_0397 [cytosol] => ATP [cytosol] + CoA [cytosol] + linoleate [cytosol]
   Genes: ACSL3

598. (No3)
   0.00023148 prot_O14975 [extracellular] + pmet_HMR_0397 [cytosol] => ATP [cytosol] + CoA [cytosol] + linoleate [cytosol]
   Genes: SLC27A2

599. (No4)
   0.00023148 prot_P33121 [extracellular] + pmet_HMR_0397 [cytosol] => ATP [cytosol] + CoA [cytosol] + linoleate [cytosol]
   Genes: ACSL1

600. (No5)
   0.00023148 prot_Q9ULC5 [extracellular] + pmet_HMR_0397 [cytosol] => ATP [cytosol] + CoA [cytosol] + linoleate [cytosol]
   Genes: ACSL5

601. (arm)
   AMP + gamma-linolenoyl-CoA + PPi => pmet_HMR_0401  (cytosol)
   Genes: ACSL4 or ACSL3 or SLC27A2 or ACSL1 or ACSL5

602. (No1)
   0.00023148 prot_O60488 [extracellular] + pmet_HMR_0401 [cytosol] => ATP [cytosol] + CoA [cytosol] + gamma-linolenate [cytosol]
   Genes: ACSL4

603. (reversible) (arm)
   ATP + CoA + gamma-linolenate => pmet_HMR_0401_REV  (cytosol)
   Genes: ACSL4 or ACSL3 or SLC27A2 or ACSL1 or ACSL5

604. (reversible) (No1)
   0.0095785 prot_O60488 [extracellular] + pmet_HMR_0401_REV [cytosol] => AMP [cytosol] + gamma-linolenoyl-CoA [cytosol] + PPi [cytosol]
   Genes: ACSL4

605. (reversible) (No2)
   0.0095785 prot_O95573 [extracellular] + pmet_HMR_0401_REV [cytosol] => AMP [cytosol] + gamma-linolenoyl-CoA [cytosol] + PPi [cytosol]
   Genes: ACSL3

606. (reversible) (No3)
   0.0095785 prot_O14975 [extracellular] + pmet_HMR_0401_REV [cytosol] => AMP [cytosol] + gamma-linolenoyl-CoA [cytosol] + PPi [cytosol]
   Genes: SLC27A2

607. (reversible) (No4)
   0.0095785 prot_P33121 [extracellular] + pmet_HMR_0401_REV [cytosol] => AMP [cytosol] + gamma-linolenoyl-CoA [cytosol] + PPi [cytosol]
   Genes: ACSL1

608. (reversible) (No5)
   0.0095785 prot_Q9ULC5 [extracellular] + pmet_HMR_0401_REV [cytosol] => AMP [cytosol] + gamma-linolenoyl-CoA [cytosol] + PPi [cytosol]
   Genes: ACSL5

609. (No2)
   0.00023148 prot_O95573 [extracellular] + pmet_HMR_0401 [cytosol] => ATP [cytosol] + CoA [cytosol] + gamma-linolenate [cytosol]
   Genes: ACSL3

610. (No3)
   0.00023148 prot_O14975 [extracellular] + pmet_HMR_0401 [cytosol] => ATP [cytosol] + CoA [cytosol] + gamma-linolenate [cytosol]
   Genes: SLC27A2

611. (No4)
   0.00023148 prot_P33121 [extracellular] + pmet_HMR_0401 [cytosol] => ATP [cytosol] + CoA [cytosol] + gamma-linolenate [cytosol]
   Genes: ACSL1

612. (No5)
   0.00023148 prot_Q9ULC5 [extracellular] + pmet_HMR_0401 [cytosol] => ATP [cytosol] + CoA [cytosol] + gamma-linolenate [cytosol]
   Genes: ACSL5

613. (arm)
   AMP + dihomo-gamma-linolenoyl-CoA + PPi => pmet_HMR_0405  (cytosol)
   Genes: ACSL4 or ACSL3 or SLC27A2 or ACSL1 or ACSL5

614. (No1)
   0.00023148 prot_O60488 [extracellular] + pmet_HMR_0405 [cytosol] => ATP [cytosol] + CoA [cytosol] + dihomo-gamma-linolenate [cytosol]
   Genes: ACSL4

615. (reversible) (arm)
   ATP + CoA + dihomo-gamma-linolenate => pmet_HMR_0405_REV  (cytosol)
   Genes: ACSL4 or ACSL3 or SLC27A2 or ACSL1 or ACSL5

616. (reversible) (No1)
   0.0095785 prot_O60488 [extracellular] + pmet_HMR_0405_REV [cytosol] => AMP [cytosol] + dihomo-gamma-linolenoyl-CoA [cytosol] + PPi [cytosol]
   Genes: ACSL4

617. (reversible) (No2)
   0.0095785 prot_O95573 [extracellular] + pmet_HMR_0405_REV [cytosol] => AMP [cytosol] + dihomo-gamma-linolenoyl-CoA [cytosol] + PPi [cytosol]
   Genes: ACSL3

618. (reversible) (No3)
   0.0095785 prot_O14975 [extracellular] + pmet_HMR_0405_REV [cytosol] => AMP [cytosol] + dihomo-gamma-linolenoyl-CoA [cytosol] + PPi [cytosol]
   Genes: SLC27A2

619. (reversible) (No4)
   0.0095785 prot_P33121 [extracellular] + pmet_HMR_0405_REV [cytosol] => AMP [cytosol] + dihomo-gamma-linolenoyl-CoA [cytosol] + PPi [cytosol]
   Genes: ACSL1

620. (reversible) (No5)
   0.0095785 prot_Q9ULC5 [extracellular] + pmet_HMR_0405_REV [cytosol] => AMP [cytosol] + dihomo-gamma-linolenoyl-CoA [cytosol] + PPi [cytosol]
   Genes: ACSL5

621. (No2)
   0.00023148 prot_O95573 [extracellular] + pmet_HMR_0405 [cytosol] => ATP [cytosol] + CoA [cytosol] + dihomo-gamma-linolenate [cytosol]
   Genes: ACSL3

622. (No3)
   0.00023148 prot_O14975 [extracellular] + pmet_HMR_0405 [cytosol] => ATP [cytosol] + CoA [cytosol] + dihomo-gamma-linolenate [cytosol]
   Genes: SLC27A2

623. (No4)
   0.00023148 prot_P33121 [extracellular] + pmet_HMR_0405 [cytosol] => ATP [cytosol] + CoA [cytosol] + dihomo-gamma-linolenate [cytosol]
   Genes: ACSL1

624. (No5)
   0.00023148 prot_Q9ULC5 [extracellular] + pmet_HMR_0405 [cytosol] => ATP [cytosol] + CoA [cytosol] + dihomo-gamma-linolenate [cytosol]
   Genes: ACSL5

625. (arm)
   AMP + arachidonyl-CoA + PPi => pmet_HMR_0409  (cytosol)
   Genes: ACSL4 or ACSL3 or SLC27A2 or ACSL1 or ACSL5

626. (No1)
   0.00023148 prot_O60488 [extracellular] + pmet_HMR_0409 [cytosol] => arachidonate [cytosol] + ATP [cytosol] + CoA [cytosol]
   Genes: ACSL4

627. (reversible) (arm)
   arachidonate + ATP + CoA => pmet_HMR_0409_REV  (cytosol)
   Genes: ACSL4 or ACSL3 or SLC27A2 or ACSL1 or ACSL5

628. (reversible) (No1)
   0.0095785 prot_O60488 [extracellular] + pmet_HMR_0409_REV [cytosol] => AMP [cytosol] + arachidonyl-CoA [cytosol] + PPi [cytosol]
   Genes: ACSL4

629. (reversible) (No2)
   0.0095785 prot_O95573 [extracellular] + pmet_HMR_0409_REV [cytosol] => AMP [cytosol] + arachidonyl-CoA [cytosol] + PPi [cytosol]
   Genes: ACSL3

630. (reversible) (No3)
   0.0095785 prot_O14975 [extracellular] + pmet_HMR_0409_REV [cytosol] => AMP [cytosol] + arachidonyl-CoA [cytosol] + PPi [cytosol]
   Genes: SLC27A2

631. (reversible) (No4)
   0.0095785 prot_P33121 [extracellular] + pmet_HMR_0409_REV [cytosol] => AMP [cytosol] + arachidonyl-CoA [cytosol] + PPi [cytosol]
   Genes: ACSL1

632. (reversible) (No5)
   0.0095785 prot_Q9ULC5 [extracellular] + pmet_HMR_0409_REV [cytosol] => AMP [cytosol] + arachidonyl-CoA [cytosol] + PPi [cytosol]
   Genes: ACSL5

633. (No2)
   0.00023148 prot_O95573 [extracellular] + pmet_HMR_0409 [cytosol] => arachidonate [cytosol] + ATP [cytosol] + CoA [cytosol]
   Genes: ACSL3

634. (No3)
   0.00023148 prot_O14975 [extracellular] + pmet_HMR_0409 [cytosol] => arachidonate [cytosol] + ATP [cytosol] + CoA [cytosol]
   Genes: SLC27A2

635. (No4)
   0.00023148 prot_P33121 [extracellular] + pmet_HMR_0409 [cytosol] => arachidonate [cytosol] + ATP [cytosol] + CoA [cytosol]
   Genes: ACSL1

636. (No5)
   0.00023148 prot_Q9ULC5 [extracellular] + pmet_HMR_0409 [cytosol] => arachidonate [cytosol] + ATP [cytosol] + CoA [cytosol]
   Genes: ACSL5

637. (arm)
   (7Z,10Z,13Z,16Z)-docosatetraenoyl-CoA + AMP + PPi => pmet_HMR_0413  (cytosol)
   Genes: ACSL4 or ACSL3 or SLC27A2 or ACSL1 or ACSL5

638. (No1)
   0.00023148 prot_O60488 [extracellular] + pmet_HMR_0413 [cytosol] => adrenic acid [cytosol] + ATP [cytosol] + CoA [cytosol]
   Genes: ACSL4

639. (reversible) (arm)
   adrenic acid + ATP + CoA => pmet_HMR_0413_REV  (cytosol)
   Genes: ACSL4 or ACSL3 or SLC27A2 or ACSL1 or ACSL5

640. (reversible) (No1)
   0.0095785 prot_O60488 [extracellular] + pmet_HMR_0413_REV [cytosol] => (7Z,10Z,13Z,16Z)-docosatetraenoyl-CoA [cytosol] + AMP [cytosol] + PPi [cytosol]
   Genes: ACSL4

641. (reversible) (No2)
   0.0095785 prot_O95573 [extracellular] + pmet_HMR_0413_REV [cytosol] => (7Z,10Z,13Z,16Z)-docosatetraenoyl-CoA [cytosol] + AMP [cytosol] + PPi [cytosol]
   Genes: ACSL3

642. (reversible) (No3)
   0.0095785 prot_O14975 [extracellular] + pmet_HMR_0413_REV [cytosol] => (7Z,10Z,13Z,16Z)-docosatetraenoyl-CoA [cytosol] + AMP [cytosol] + PPi [cytosol]
   Genes: SLC27A2

643. (reversible) (No4)
   0.0095785 prot_P33121 [extracellular] + pmet_HMR_0413_REV [cytosol] => (7Z,10Z,13Z,16Z)-docosatetraenoyl-CoA [cytosol] + AMP [cytosol] + PPi [cytosol]
   Genes: ACSL1

644. (reversible) (No5)
   0.0095785 prot_Q9ULC5 [extracellular] + pmet_HMR_0413_REV [cytosol] => (7Z,10Z,13Z,16Z)-docosatetraenoyl-CoA [cytosol] + AMP [cytosol] + PPi [cytosol]
   Genes: ACSL5

645. (No2)
   0.00023148 prot_O95573 [extracellular] + pmet_HMR_0413 [cytosol] => adrenic acid [cytosol] + ATP [cytosol] + CoA [cytosol]
   Genes: ACSL3

646. (No3)
   0.00023148 prot_O14975 [extracellular] + pmet_HMR_0413 [cytosol] => adrenic acid [cytosol] + ATP [cytosol] + CoA [cytosol]
   Genes: SLC27A2

647. (No4)
   0.00023148 prot_P33121 [extracellular] + pmet_HMR_0413 [cytosol] => adrenic acid [cytosol] + ATP [cytosol] + CoA [cytosol]
   Genes: ACSL1

648. (No5)
   0.00023148 prot_Q9ULC5 [extracellular] + pmet_HMR_0413 [cytosol] => adrenic acid [cytosol] + ATP [cytosol] + CoA [cytosol]
   Genes: ACSL5

649. (arm)
   (9Z,12Z,15Z,18Z)-TTA + ATP + CoA => pmet_HMR_0417  (cytosol)
   Genes: ACSL4 or ACSL3 or SLC27A2 or ACSL1 or ACSL5

650. (No1)
   0.0095785 prot_O60488 [extracellular] + pmet_HMR_0417 [cytosol] => (9Z,12Z,15Z,18Z)-tetracosatetraenoyl-CoA [cytosol] + AMP [cytosol] + PPi [cytosol]
   Genes: ACSL4

651. (reversible) (arm)
   (9Z,12Z,15Z,18Z)-tetracosatetraenoyl-CoA + AMP + PPi => pmet_HMR_0417_REV  (cytosol)
   Genes: ACSL4 or ACSL3 or SLC27A2 or ACSL1 or ACSL5

652. (reversible) (No1)
   0.00023148 prot_O60488 [extracellular] + pmet_HMR_0417_REV [cytosol] => (9Z,12Z,15Z,18Z)-TTA [cytosol] + ATP [cytosol] + CoA [cytosol]
   Genes: ACSL4

653. (reversible) (No2)
   0.00023148 prot_O95573 [extracellular] + pmet_HMR_0417_REV [cytosol] => (9Z,12Z,15Z,18Z)-TTA [cytosol] + ATP [cytosol] + CoA [cytosol]
   Genes: ACSL3

654. (reversible) (No3)
   0.00023148 prot_O14975 [extracellular] + pmet_HMR_0417_REV [cytosol] => (9Z,12Z,15Z,18Z)-TTA [cytosol] + ATP [cytosol] + CoA [cytosol]
   Genes: SLC27A2

655. (reversible) (No4)
   0.00023148 prot_P33121 [extracellular] + pmet_HMR_0417_REV [cytosol] => (9Z,12Z,15Z,18Z)-TTA [cytosol] + ATP [cytosol] + CoA [cytosol]
   Genes: ACSL1

656. (reversible) (No5)
   0.00023148 prot_Q9ULC5 [extracellular] + pmet_HMR_0417_REV [cytosol] => (9Z,12Z,15Z,18Z)-TTA [cytosol] + ATP [cytosol] + CoA [cytosol]
   Genes: ACSL5

657. (No2)
   0.0095785 prot_O95573 [extracellular] + pmet_HMR_0417 [cytosol] => (9Z,12Z,15Z,18Z)-tetracosatetraenoyl-CoA [cytosol] + AMP [cytosol] + PPi [cytosol]
   Genes: ACSL3

658. (No3)
   0.0095785 prot_O14975 [extracellular] + pmet_HMR_0417 [cytosol] => (9Z,12Z,15Z,18Z)-tetracosatetraenoyl-CoA [cytosol] + AMP [cytosol] + PPi [cytosol]
   Genes: SLC27A2

659. (No4)
   0.0095785 prot_P33121 [extracellular] + pmet_HMR_0417 [cytosol] => (9Z,12Z,15Z,18Z)-tetracosatetraenoyl-CoA [cytosol] + AMP [cytosol] + PPi [cytosol]
   Genes: ACSL1

660. (No5)
   0.0095785 prot_Q9ULC5 [extracellular] + pmet_HMR_0417 [cytosol] => (9Z,12Z,15Z,18Z)-tetracosatetraenoyl-CoA [cytosol] + AMP [cytosol] + PPi [cytosol]
   Genes: ACSL5

661. (arm)
   (6Z,9Z,12Z,15Z,18Z)-TPA + ATP + CoA => pmet_HMR_0421  (cytosol)
   Genes: ACSL4 or ACSL3 or SLC27A2 or ACSL1 or ACSL5

662. (No1)
   0.0095785 prot_O60488 [extracellular] + pmet_HMR_0421 [cytosol] => (6Z,9Z,12Z,15Z,18Z)-tetracosapentaenoyl-CoA [cytosol] + AMP [cytosol] + PPi [cytosol]
   Genes: ACSL4

663. (reversible) (arm)
   (6Z,9Z,12Z,15Z,18Z)-tetracosapentaenoyl-CoA + AMP + PPi => pmet_HMR_0421_REV  (cytosol)
   Genes: ACSL4 or ACSL3 or SLC27A2 or ACSL1 or ACSL5

664. (reversible) (No1)
   0.00023148 prot_O60488 [extracellular] + pmet_HMR_0421_REV [cytosol] => (6Z,9Z,12Z,15Z,18Z)-TPA [cytosol] + ATP [cytosol] + CoA [cytosol]
   Genes: ACSL4

665. (reversible) (No2)
   0.00023148 prot_O95573 [extracellular] + pmet_HMR_0421_REV [cytosol] => (6Z,9Z,12Z,15Z,18Z)-TPA [cytosol] + ATP [cytosol] + CoA [cytosol]
   Genes: ACSL3

666. (reversible) (No3)
   0.00023148 prot_O14975 [extracellular] + pmet_HMR_0421_REV [cytosol] => (6Z,9Z,12Z,15Z,18Z)-TPA [cytosol] + ATP [cytosol] + CoA [cytosol]
   Genes: SLC27A2

667. (reversible) (No4)
   0.00023148 prot_P33121 [extracellular] + pmet_HMR_0421_REV [cytosol] => (6Z,9Z,12Z,15Z,18Z)-TPA [cytosol] + ATP [cytosol] + CoA [cytosol]
   Genes: ACSL1

668. (reversible) (No5)
   0.00023148 prot_Q9ULC5 [extracellular] + pmet_HMR_0421_REV [cytosol] => (6Z,9Z,12Z,15Z,18Z)-TPA [cytosol] + ATP [cytosol] + CoA [cytosol]
   Genes: ACSL5

669. (No2)
   0.0095785 prot_O95573 [extracellular] + pmet_HMR_0421 [cytosol] => (6Z,9Z,12Z,15Z,18Z)-tetracosapentaenoyl-CoA [cytosol] + AMP [cytosol] + PPi [cytosol]
   Genes: ACSL3

670. (No3)
   0.0095785 prot_O14975 [extracellular] + pmet_HMR_0421 [cytosol] => (6Z,9Z,12Z,15Z,18Z)-tetracosapentaenoyl-CoA [cytosol] + AMP [cytosol] + PPi [cytosol]
   Genes: SLC27A2

671. (No4)
   0.0095785 prot_P33121 [extracellular] + pmet_HMR_0421 [cytosol] => (6Z,9Z,12Z,15Z,18Z)-tetracosapentaenoyl-CoA [cytosol] + AMP [cytosol] + PPi [cytosol]
   Genes: ACSL1

672. (No5)
   0.0095785 prot_Q9ULC5 [extracellular] + pmet_HMR_0421 [cytosol] => (6Z,9Z,12Z,15Z,18Z)-tetracosapentaenoyl-CoA [cytosol] + AMP [cytosol] + PPi [cytosol]
   Genes: ACSL5

673. (arm)
   (4Z,7Z,10Z,13Z,16Z)-DPA + ATP + CoA => pmet_HMR_0425  (cytosol)
   Genes: ACSL4 or ACSL3 or SLC27A2 or ACSL1 or ACSL5

674. (No1)
   0.0095785 prot_O60488 [extracellular] + pmet_HMR_0425 [cytosol] => (4Z,7Z,10Z,13Z,16Z)-docosapentaenoyl-CoA [cytosol] + AMP [cytosol] + PPi [cytosol]
   Genes: ACSL4

675. (reversible) (arm)
   (4Z,7Z,10Z,13Z,16Z)-docosapentaenoyl-CoA + AMP + PPi => pmet_HMR_0425_REV  (cytosol)
   Genes: ACSL4 or ACSL3 or SLC27A2 or ACSL1 or ACSL5

676. (reversible) (No1)
   0.00023148 prot_O60488 [extracellular] + pmet_HMR_0425_REV [cytosol] => (4Z,7Z,10Z,13Z,16Z)-DPA [cytosol] + ATP [cytosol] + CoA [cytosol]
   Genes: ACSL4

677. (reversible) (No2)
   0.00023148 prot_O95573 [extracellular] + pmet_HMR_0425_REV [cytosol] => (4Z,7Z,10Z,13Z,16Z)-DPA [cytosol] + ATP [cytosol] + CoA [cytosol]
   Genes: ACSL3

678. (reversible) (No3)
   0.00023148 prot_O14975 [extracellular] + pmet_HMR_0425_REV [cytosol] => (4Z,7Z,10Z,13Z,16Z)-DPA [cytosol] + ATP [cytosol] + CoA [cytosol]
   Genes: SLC27A2

679. (reversible) (No4)
   0.00023148 prot_P33121 [extracellular] + pmet_HMR_0425_REV [cytosol] => (4Z,7Z,10Z,13Z,16Z)-DPA [cytosol] + ATP [cytosol] + CoA [cytosol]
   Genes: ACSL1

680. (reversible) (No5)
   0.00023148 prot_Q9ULC5 [extracellular] + pmet_HMR_0425_REV [cytosol] => (4Z,7Z,10Z,13Z,16Z)-DPA [cytosol] + ATP [cytosol] + CoA [cytosol]
   Genes: ACSL5

681. (No2)
   0.0095785 prot_O95573 [extracellular] + pmet_HMR_0425 [cytosol] => (4Z,7Z,10Z,13Z,16Z)-docosapentaenoyl-CoA [cytosol] + AMP [cytosol] + PPi [cytosol]
   Genes: ACSL3

682. (No3)
   0.0095785 prot_O14975 [extracellular] + pmet_HMR_0425 [cytosol] => (4Z,7Z,10Z,13Z,16Z)-docosapentaenoyl-CoA [cytosol] + AMP [cytosol] + PPi [cytosol]
   Genes: SLC27A2

683. (No4)
   0.0095785 prot_P33121 [extracellular] + pmet_HMR_0425 [cytosol] => (4Z,7Z,10Z,13Z,16Z)-docosapentaenoyl-CoA [cytosol] + AMP [cytosol] + PPi [cytosol]
   Genes: ACSL1

684. (No5)
   0.0095785 prot_Q9ULC5 [extracellular] + pmet_HMR_0425 [cytosol] => (4Z,7Z,10Z,13Z,16Z)-docosapentaenoyl-CoA [cytosol] + AMP [cytosol] + PPi [cytosol]
   Genes: ACSL5

685. (arm)
   (11Z,14Z)-eicosadienoic acid + ATP + CoA => pmet_HMR_0429  (cytosol)
   Genes: ACSL4 or ACSL3 or SLC27A2 or ACSL1 or ACSL5

686. (No1)
   0.0095785 prot_O60488 [extracellular] + pmet_HMR_0429 [cytosol] => (11Z,14Z)-eicosadienoyl-CoA [cytosol] + AMP [cytosol] + PPi [cytosol]
   Genes: ACSL4

687. (reversible) (arm)
   (11Z,14Z)-eicosadienoyl-CoA + AMP + PPi => pmet_HMR_0429_REV  (cytosol)
   Genes: ACSL4 or ACSL3 or SLC27A2 or ACSL1 or ACSL5

688. (reversible) (No1)
   0.00023148 prot_O60488 [extracellular] + pmet_HMR_0429_REV [cytosol] => (11Z,14Z)-eicosadienoic acid [cytosol] + ATP [cytosol] + CoA [cytosol]
   Genes: ACSL4

689. (reversible) (No2)
   0.00023148 prot_O95573 [extracellular] + pmet_HMR_0429_REV [cytosol] => (11Z,14Z)-eicosadienoic acid [cytosol] + ATP [cytosol] + CoA [cytosol]
   Genes: ACSL3

690. (reversible) (No3)
   0.00023148 prot_O14975 [extracellular] + pmet_HMR_0429_REV [cytosol] => (11Z,14Z)-eicosadienoic acid [cytosol] + ATP [cytosol] + CoA [cytosol]
   Genes: SLC27A2

691. (reversible) (No4)
   0.00023148 prot_P33121 [extracellular] + pmet_HMR_0429_REV [cytosol] => (11Z,14Z)-eicosadienoic acid [cytosol] + ATP [cytosol] + CoA [cytosol]
   Genes: ACSL1

692. (reversible) (No5)
   0.00023148 prot_Q9ULC5 [extracellular] + pmet_HMR_0429_REV [cytosol] => (11Z,14Z)-eicosadienoic acid [cytosol] + ATP [cytosol] + CoA [cytosol]
   Genes: ACSL5

693. (No2)
   0.0095785 prot_O95573 [extracellular] + pmet_HMR_0429 [cytosol] => (11Z,14Z)-eicosadienoyl-CoA [cytosol] + AMP [cytosol] + PPi [cytosol]
   Genes: ACSL3

694. (No3)
   0.0095785 prot_O14975 [extracellular] + pmet_HMR_0429 [cytosol] => (11Z,14Z)-eicosadienoyl-CoA [cytosol] + AMP [cytosol] + PPi [cytosol]
   Genes: SLC27A2

695. (No4)
   0.0095785 prot_P33121 [extracellular] + pmet_HMR_0429 [cytosol] => (11Z,14Z)-eicosadienoyl-CoA [cytosol] + AMP [cytosol] + PPi [cytosol]
   Genes: ACSL1

696. (No5)
   0.0095785 prot_Q9ULC5 [extracellular] + pmet_HMR_0429 [cytosol] => (11Z,14Z)-eicosadienoyl-CoA [cytosol] + AMP [cytosol] + PPi [cytosol]
   Genes: ACSL5

697. (arm)
   (13Z,16Z)-docosadienoic acid + ATP + CoA => pmet_HMR_0433  (cytosol)
   Genes: ACSL4 or ACSL3 or SLC27A2 or ACSL1 or ACSL5

698. (No1)
   0.0095785 prot_O60488 [extracellular] + pmet_HMR_0433 [cytosol] => (13Z,16Z)-docosadienoyl-CoA [cytosol] + AMP [cytosol] + PPi [cytosol]
   Genes: ACSL4

699. (reversible) (arm)
   (13Z,16Z)-docosadienoyl-CoA + AMP + PPi => pmet_HMR_0433_REV  (cytosol)
   Genes: ACSL4 or ACSL3 or SLC27A2 or ACSL1 or ACSL5

700. (reversible) (No1)
   0.00023148 prot_O60488 [extracellular] + pmet_HMR_0433_REV [cytosol] => (13Z,16Z)-docosadienoic acid [cytosol] + ATP [cytosol] + CoA [cytosol]
   Genes: ACSL4

701. (reversible) (No2)
   0.00023148 prot_O95573 [extracellular] + pmet_HMR_0433_REV [cytosol] => (13Z,16Z)-docosadienoic acid [cytosol] + ATP [cytosol] + CoA [cytosol]
   Genes: ACSL3

702. (reversible) (No3)
   0.00023148 prot_O14975 [extracellular] + pmet_HMR_0433_REV [cytosol] => (13Z,16Z)-docosadienoic acid [cytosol] + ATP [cytosol] + CoA [cytosol]
   Genes: SLC27A2

703. (reversible) (No4)
   0.00023148 prot_P33121 [extracellular] + pmet_HMR_0433_REV [cytosol] => (13Z,16Z)-docosadienoic acid [cytosol] + ATP [cytosol] + CoA [cytosol]
   Genes: ACSL1

704. (reversible) (No5)
   0.00023148 prot_Q9ULC5 [extracellular] + pmet_HMR_0433_REV [cytosol] => (13Z,16Z)-docosadienoic acid [cytosol] + ATP [cytosol] + CoA [cytosol]
   Genes: ACSL5

705. (No2)
   0.0095785 prot_O95573 [extracellular] + pmet_HMR_0433 [cytosol] => (13Z,16Z)-docosadienoyl-CoA [cytosol] + AMP [cytosol] + PPi [cytosol]
   Genes: ACSL3

706. (No3)
   0.0095785 prot_O14975 [extracellular] + pmet_HMR_0433 [cytosol] => (13Z,16Z)-docosadienoyl-CoA [cytosol] + AMP [cytosol] + PPi [cytosol]
   Genes: SLC27A2

707. (No4)
   0.0095785 prot_P33121 [extracellular] + pmet_HMR_0433 [cytosol] => (13Z,16Z)-docosadienoyl-CoA [cytosol] + AMP [cytosol] + PPi [cytosol]
   Genes: ACSL1

708. (No5)
   0.0095785 prot_Q9ULC5 [extracellular] + pmet_HMR_0433 [cytosol] => (13Z,16Z)-docosadienoyl-CoA [cytosol] + AMP [cytosol] + PPi [cytosol]
   Genes: ACSL5

709. (arm)
   10,13,16-docosatrienoyl-CoA + AMP + PPi => pmet_HMR_0437  (cytosol)
   Genes: ACSL4 or ACSL3 or SLC27A2 or ACSL1 or ACSL5

710. (No1)
   0.00023148 prot_O60488 [extracellular] + pmet_HMR_0437 [cytosol] => 10,13,16-docosatriynoic acid [cytosol] + ATP [cytosol] + CoA [cytosol]
   Genes: ACSL4

711. (reversible) (arm)
   10,13,16-docosatriynoic acid + ATP + CoA => pmet_HMR_0437_REV  (cytosol)
   Genes: ACSL4 or ACSL3 or SLC27A2 or ACSL1 or ACSL5

712. (reversible) (No1)
   0.0095785 prot_O60488 [extracellular] + pmet_HMR_0437_REV [cytosol] => 10,13,16-docosatrienoyl-CoA [cytosol] + AMP [cytosol] + PPi [cytosol]
   Genes: ACSL4

713. (reversible) (No2)
   0.0095785 prot_O95573 [extracellular] + pmet_HMR_0437_REV [cytosol] => 10,13,16-docosatrienoyl-CoA [cytosol] + AMP [cytosol] + PPi [cytosol]
   Genes: ACSL3

714. (reversible) (No3)
   0.0095785 prot_O14975 [extracellular] + pmet_HMR_0437_REV [cytosol] => 10,13,16-docosatrienoyl-CoA [cytosol] + AMP [cytosol] + PPi [cytosol]
   Genes: SLC27A2

715. (reversible) (No4)
   0.0095785 prot_P33121 [extracellular] + pmet_HMR_0437_REV [cytosol] => 10,13,16-docosatrienoyl-CoA [cytosol] + AMP [cytosol] + PPi [cytosol]
   Genes: ACSL1

716. (reversible) (No5)
   0.0095785 prot_Q9ULC5 [extracellular] + pmet_HMR_0437_REV [cytosol] => 10,13,16-docosatrienoyl-CoA [cytosol] + AMP [cytosol] + PPi [cytosol]
   Genes: ACSL5

717. (No2)
   0.00023148 prot_O95573 [extracellular] + pmet_HMR_0437 [cytosol] => 10,13,16-docosatriynoic acid [cytosol] + ATP [cytosol] + CoA [cytosol]
   Genes: ACSL3

718. (No3)
   0.00023148 prot_O14975 [extracellular] + pmet_HMR_0437 [cytosol] => 10,13,16-docosatriynoic acid [cytosol] + ATP [cytosol] + CoA [cytosol]
   Genes: SLC27A2

719. (No4)
   0.00023148 prot_P33121 [extracellular] + pmet_HMR_0437 [cytosol] => 10,13,16-docosatriynoic acid [cytosol] + ATP [cytosol] + CoA [cytosol]
   Genes: ACSL1

720. (No5)
   0.00023148 prot_Q9ULC5 [extracellular] + pmet_HMR_0437 [cytosol] => 10,13,16-docosatriynoic acid [cytosol] + ATP [cytosol] + CoA [cytosol]
   Genes: ACSL5